iECSE_1348 (pascalaldo/bigg_models_data): Lipopolysaccharide Biosynthesis / Recycling
Organism: an organism or community that the file does not name
56 reactions and 43 genes.

1. core oligosaccharide lipid A transport via ABC system (periplasm) (COLIPAabcpp)
   H2O [cytosol] + ATP [cytosol] + core oligosaccharide lipid A [cytosol] => Phosphate [cytosol] + core oligosaccharide lipid A [periplasm] + H+ [cytosol] + ADP [cytosol]
   Genes: ECSE_0973

2. Lipid A core kinase (periplasm) (COLIPAKpp)
   core oligosaccharide lipid A + Undecaprenyl diphosphate => Undecaprenyl phosphate + core oligosaccharide lipid A diphosphate  (periplasm)
   Genes: ECSE_2443

3. core oligosaccharide lipid A diphosphate transport via ABC system (periplasm to extracellular) (COLIPAPabctex)
   H2O [cytosol] + ATP [cytosol] + core oligosaccharide lipid A diphosphate [periplasm] => Phosphate [cytosol] + core oligosaccharide lipid A diphosphate [extracellular space] + ADP [cytosol] + H+ [cytosol]
   Genes: ECSE_3484 and ECSE_3485 and ECSE_3483 and ECSE_4567 and ECSE_4568

4. undecaprenyl phosphate transport (cytoplasm to periplasm) (UDCPPtppi)
   Undecaprenyl phosphate [periplasm] => Undecaprenyl phosphate [cytosol]

5. undecaprenyl phosphate-L-Ara4FN transferase (UPLA4FNT)
   Undecaprenyl phosphate + uridine 5''-diphospho-{beta}-4-deoxy-4-formamido-L-arabinose => UDP + undecaprenyl phosphate-4-amino-4-formyl-L-arabinose  (cytosol)
   Genes: ECSE_2513

6. undecaprenyl phosphate-L-Ara4FN formylase (UPLA4FNF)
   H2O + undecaprenyl phosphate-4-amino-4-formyl-L-arabinose => Formate + undecaprenyl phosphate-4-amino-4-deoxy-L-arabinose  (cytosol)
   Genes: ECSE_2515

7. transport (cytoplasm to periplasm) (ULA4Ntppi)
   undecaprenyl phosphate-4-amino-4-deoxy-L-arabinose [cytosol] => undecaprenyl phosphate-4-amino-4-deoxy-L-arabinose [periplasm]
   Genes: ECSE_2517 and ECSE_2518

8. 4-amino-4-deoxy-L-arabinotransferase (LPS lipid A modification, periplasmic face of membrane)) (LA4NTpp)
   undecaprenyl phosphate-4-amino-4-deoxy-L-arabinose + core oligosaccharide lipid A => Undecaprenyl phosphate + 4-Amino-4-deoxy-L-arabinose modified core oligosaccharide lipid A  (periplasm)
   Genes: ECSE_2516

9. arabinose modified core oligosaccharide lipid A transport via ABC system (periplasm to extracellular) (ACOLIPAabctex)
   H2O [cytosol] + ATP [cytosol] + 4-Amino-4-deoxy-L-arabinose modified core oligosaccharide lipid A [periplasm] => Phosphate [cytosol] + 4-Amino-4-deoxy-L-arabinose modified core oligosaccharide lipid A [extracellular space] + H+ [cytosol] + ADP [cytosol]
   Genes: ECSE_3484 and ECSE_3485 and ECSE_3483 and ECSE_4567 and ECSE_4568

10. core oligosaccharide lipid A transport via ABC system (periplasm to extracellular) (COLIPAabctex)
   H2O [cytosol] + ATP [cytosol] + core oligosaccharide lipid A [periplasm] => Phosphate [cytosol] + core oligosaccharide lipid A [extracellular space] + H+ [cytosol] + ADP [cytosol]
   Genes: ECSE_3484 and ECSE_3485 and ECSE_3483 and ECSE_4567 and ECSE_4568

11. core oligosaccharide lipid A:hexadecanoate transferase (n-C16:0) (extracellular membrane) (LIPAHT2ex)
   H+ + core oligosaccharide lipid A + Hexadecanoate (n-C16:0) => hepta-acylated core oligosaccharide lipid A (E. coli) + H2O  (extracellular space)
   Genes: ECSE_0690

12. enterobacterial common antigen (x4) core oligosaccharide lipid A transport via ABC system (periplasm to extracellular) (ECA4COLIPAabctex)
   H2O [cytosol] + ATP [cytosol] + (enterobacterial common antigen)x4 core oligosaccharide lipid A [periplasm] => (enterobacterial common antigen)x4 core oligosaccharide lipid A [extracellular space] + Phosphate [cytosol] + H+ [cytosol] + ADP [cytosol]
   Genes: ECSE_3484 and ECSE_3485 and ECSE_3483 and ECSE_4567 and ECSE_4568

13. enterobacterial common antigen transferase (flippase, cytoplasm to periplasm) (ECAtpp)
   Undecaprenyl-diphospho N-acetylglucosamine-N-acetylmannosaminuronate-N-acetamido-4,6-dideoxy-D-galactose [cytosol] => Undecaprenyl-diphospho N-acetylglucosamine-N-acetylmannosaminuronate-N-acetamido-4,6-dideoxy-D-galactose [periplasm]
   Genes: ECSE_4075

14. enterobacterial common antigen polymerase (periplasm) (ECAP1pp)
   2 Undecaprenyl-diphospho N-acetylglucosamine-N-acetylmannosaminuronate-N-acetamido-4,6-dideoxy-D-galactose => (enterobacterial common antigen)x2 undecaprenyl-diphosphate + H+ + Undecaprenyl diphosphate  (periplasm)
   Genes: ECSE_4077 and ECSE_4068

15. enterobacterial common antigen polymerase (periplasm) (ECAP2pp)
   (enterobacterial common antigen)x2 undecaprenyl-diphosphate + Undecaprenyl-diphospho N-acetylglucosamine-N-acetylmannosaminuronate-N-acetamido-4,6-dideoxy-D-galactose => H+ + Undecaprenyl diphosphate + (enterobacterial common antigen)x3 undecaprenyl-diphosphate  (periplasm)
   Genes: ECSE_4077 and ECSE_4068

16. enterobacterial common antigen polymerase (periplasm) (ECAP3pp)
   Undecaprenyl-diphospho N-acetylglucosamine-N-acetylmannosaminuronate-N-acetamido-4,6-dideoxy-D-galactose + (enterobacterial common antigen)x3 undecaprenyl-diphosphate => (enterobacterial common antigen)x4 undecaprenyl-diphosphate + H+ + Undecaprenyl diphosphate  (periplasm)
   Genes: ECSE_4077 and ECSE_4068

17. glucosyltransferase I (LPS core synthesis) (GLCTR1)
   inner core oligosaccharide lipid A (E coli) + UDPglucose => UDP + glucosyl-inner core oligosaccharide lipid A + H+  (cytosol)
   Genes: ECSE_3911

18. KDO(2)-lipid IV A transport via ABC system (periplasm to extracellular) (K2L4Aabctex)
   KDO(2)-lipid IV(A) [periplasm] + H2O [cytosol] + ATP [cytosol] => Phosphate [cytosol] + KDO(2)-lipid IV(A) [extracellular space] + H+ [cytosol] + ADP [cytosol]
   Genes: ECSE_3484 and ECSE_3485 and ECSE_3483 and ECSE_4567 and ECSE_4568

19. 3-deoxy -D-manno-octulosonic -acid 8-phosphate synthase (KDOPS), EC 2.5.1.55
   H2O + D-Arabinose 5-phosphate + Phosphoenolpyruvate => 3-Deoxy-D-manno-octulosonate 8-phosphate + Phosphate  (cytosol)
   Genes: ECSE_1265

20. 3-deoxy-manno-octulosonate-8-phosphatase (KDOPP), EC 3.1.3.45
   H2O + 3-Deoxy-D-manno-octulosonate 8-phosphate => Phosphate + 3-Deoxy-D-manno-2-octulosonate  (cytosol)
   Genes: ECSE_3482

21. 3-deoxy-manno-octulosonate cytidylyltransferase (KDOCT2), EC 2.7.7.38
   CTP + 3-Deoxy-D-manno-2-octulosonate => Diphosphate + CMP-3-deoxy-D-manno-octulosonate  (cytosol)
   Genes: ECSE_0977

22. 3-deoxy-D-manno-octulosonic acid transferase (MOAT), EC 2.4.99.12
   2,3,2'3'-Tetrakis(beta-hydroxymyristoyl)-D-glucosaminyl-1,6-beta-D-glucosamine 1,4'-bisphosphate + CMP-3-deoxy-D-manno-octulosonate => CMP + KDO-lipid IV(A) + H+  (cytosol)
   Genes: ECSE_3913

23. 3-deoxy-D-manno-octulosonic acid transferase (MOAT2), EC 2.4.99.13
   CMP-3-deoxy-D-manno-octulosonate + KDO-lipid IV(A) => CMP + H+ + KDO(2)-lipid IV(A)  (cytosol)
   Genes: ECSE_3913

24. Endotoxin Synthesis (lauroyl transferase) (EDTXS1), EC 2.3.1.241
   KDO(2)-lipid IV(A) + Dodecanoyl-ACP (n-C12:0ACP) => KDO(2)-lipid IV(A) with laurate + acyl carrier protein  (cytosol)
   Genes: ECSE_1117

25. UDP-N-acetylglucosamine acyltransferase (UAGAAT), EC 2.3.1.129
   (R)-3-Hydroxytetradecanoyl-[acyl-carrier protein] + UDP-N-acetyl-D-glucosamine <=> UDP-3-O-(3-hydroxytetradecanoyl)-N-acetylglucosamine + acyl carrier protein  (cytosol)
   Genes: ECSE_1158 and ECSE_0180

26. UDP-3-O-acetylglucosamine deacetylase (UHGADA), EC 3.5.1.108
   H2O + UDP-3-O-(3-hydroxytetradecanoyl)-N-acetylglucosamine => UDP-3-O-(3-hydroxytetradecanoyl)-D-glucosamine + Acetate  (cytosol)
   Genes: ECSE_0098

27. UDP-3-O-(3-hydroxymyristoyl)glucosamine acyltransferase (U23GAAT), EC 2.3.1.191
   UDP-3-O-(3-hydroxytetradecanoyl)-D-glucosamine + (R)-3-Hydroxytetradecanoyl-[acyl-carrier protein] => UDP-2,3-bis(3-hydroxytetradecanoyl)glucosamine + H+ + acyl carrier protein  (cytosol)
   Genes: ECSE_0178

28. Lipid A disaccaride synthase (LPADSS), EC 2.4.1.182
   UDP-2,3-bis(3-hydroxytetradecanoyl)glucosamine + 2,3-Bis(3-hydroxytetradecanoyl)-beta-D-glucosaminyl 1-phosphate => Lipid A Disaccharide + UDP + H+  (cytosol)
   Genes: ECSE_0181

29. Tetraacyldisaccharide 4'kinase (TDSK), EC 2.7.1.130
   ATP + Lipid A Disaccharide => 2,3,2'3'-Tetrakis(beta-hydroxymyristoyl)-D-glucosaminyl-1,6-beta-D-glucosamine 1,4'-bisphosphate + H+ + ADP  (cytosol)
   Genes: ECSE_0974

30. UDP-sugar hydrolase (USHD), EC 3.6.1.54
   H2O + UDP-2,3-bis(3-hydroxytetradecanoyl)glucosamine => 2 H+ + 2,3-Bis(3-hydroxytetradecanoyl)-beta-D-glucosaminyl 1-phosphate + UMP  (cytosol)
   Genes: ECSE_0549

31. Endotoxin Synthesis (myristoyl transferase) (EDTXS2), EC 2.3.1.243
   Myristoyl-ACP (n-C14:0ACP) + KDO(2)-lipid IV(A) with laurate => KDO(2)-lipid (A) + acyl carrier protein  (cytosol)
   Genes: ECSE_2031

32. heptosyltransferase I (LPS core synthesis) (HEPT1), EC 2.4
   ADP-L-glycero-D-manno-heptose + KDO(2)-lipid (A) => heptosyl-kdo2-lipidA + ADP + H+  (cytosol)
   Genes: ECSE_3904

33. heptosyltransferase II (LPS core synthesis) (HEPT2), EC 2
   ADP-L-glycero-D-manno-heptose + heptosyl-kdo2-lipidA => H+ + heptosyl-heptosyl-kdo2-lipidA + ADP  (cytosol)
   Genes: ECSE_3903

34. LPS heptose kinase I (LPS core synthesis) (HEPK1)
   ATP + heptosyl-heptosyl-kdo2-lipidA => phospho-heptosyl-heptosyl-kdo2-lipidA + H+ + ADP  (cytosol)
   Genes: ECSE_3910

35. heptosyltransferase III (LPS core synthesis) (HEPT3)
   ADP-L-glycero-D-manno-heptose + phospho-heptosyl-heptosyl-kdo2-lipidA => heptosyl-phospho-heptosyl-heptosyl-kdo2-lipidA + H+ + ADP  (cytosol)
   Genes: ECSE_3912

36. lipid A transport via ABC system (periplasm) (LIPAabcpp)
   H2O [cytosol] + ATP [cytosol] + KDO(2)-lipid (A) [cytosol] => Phosphate [cytosol] + KDO(2)-lipid (A) [periplasm] + H+ [cytosol] + ADP [cytosol]
   Genes: ECSE_0973

37. lipid A transport via ABC system (periplasm to extracellular) (LIPAabctex)
   KDO(2)-lipid (A) [periplasm] + ATP [cytosol] + H2O [cytosol] => Phosphate [cytosol] + H+ [cytosol] + ADP [cytosol] + KDO(2)-lipid (A) [extracellular space]
   Genes: ECSE_3484 and ECSE_3485 and ECSE_3483 and ECSE_4567 and ECSE_4568

38. Lipid A:hexadecanoate transferase (n-C16:0) (extracellular membrane) (LIPAHTex)
   H+ + KDO(2)-lipid (A) + Hexadecanoate (n-C16:0) => hepta-acylated KDO(2)-lipid (A) + H2O  (extracellular space)
   Genes: ECSE_0690

39. phosphoethanolamine transferase (c-C16:1) (PETNT161pp)
   KDO(2)-lipid (A) + phosphatidylethanolamine (dihexadec-9enoyl, n-C16:1) => phosphoethanolamine KDO(2)-lipid (A) + 1,2-Diacyl-sn-glycerol (dihexadec-9-enoyl, n-C16:1)  (periplasm)
   Genes: ECSE_3819

40. phosphoethanolamine lipid A transport via ABC system (periplasm to extracellular) (ENLIPAabctex)
   H2O [cytosol] + ATP [cytosol] + phosphoethanolamine KDO(2)-lipid (A) [periplasm] => Phosphate [cytosol] + phosphoethanolamine KDO(2)-lipid (A) [extracellular space] + H+ [cytosol] + ADP [cytosol]
   Genes: ECSE_3484 and ECSE_3485 and ECSE_3483 and ECSE_4567 and ECSE_4568

41. phosphoethanolamine transferase (c-C16:1) (PETNT181pp)
   KDO(2)-lipid (A) + phosphatidylethanolamine (dioctadec-11-enoyl, n-C18:1) => phosphoethanolamine KDO(2)-lipid (A) + 1,2-Diacyl-sn-glycerol (dioctadec-11-enoyl, n-C18:1)  (periplasm)
   Genes: ECSE_3819

42. Endotoxin Synthesis (palmitoleoyl ACP) (EDTXS3)
   KDO(2)-lipid IV(A) + cis-hexadec-9-enoyl-[acyl-carrier protein] (n-C16:1) => KDO(2)-lipid IV(A) with palmitoleoyl + acyl carrier protein  (cytosol)
   Genes: ECSE_2675

43. Endotoxin Synthesis (myristoyl transferase) (EDTXS4)
   Myristoyl-ACP (n-C14:0ACP) + KDO(2)-lipid IV(A) with palmitoleoyl => acyl carrier protein + cold adapted KDO(2)-lipid (A)  (cytosol)
   Genes: ECSE_2031

44. lipid (cold) A transport via ABC system (periplasm) (LIPACabcpp)
   H2O [cytosol] + ATP [cytosol] + cold adapted KDO(2)-lipid (A) [cytosol] => Phosphate [cytosol] + ADP [cytosol] + cold adapted KDO(2)-lipid (A) [periplasm] + H+ [cytosol]
   Genes: ECSE_0973

45. cold lipid A transport via ABC system (periplasm to extracellular) (CLIPAabctex)
   H2O [cytosol] + ATP [cytosol] + cold adapted KDO(2)-lipid (A) [periplasm] => cold adapted KDO(2)-lipid (A) [extracellular space] + Phosphate [cytosol] + ADP [cytosol] + H+ [cytosol]
   Genes: ECSE_3484 and ECSE_3485 and ECSE_3483 and ECSE_4567 and ECSE_4568

46. O16 antigen (x4) core oligosaccharide lipid A transport via ABC system (periplasm to extracellular) (O16A4COLIPAabctex)
   H2O [cytosol] + ATP [cytosol] + (O16 antigen)x4 core oligosaccharide lipid A [periplasm] => Phosphate [cytosol] + ADP [cytosol] + (O16 antigen)x4 core oligosaccharide lipid A [extracellular space] + H+ [cytosol]
   Genes: ECSE_3484 and ECSE_3485 and ECSE_3483 and ECSE_4567 and ECSE_4568

47. rhamanosyl-N-acetylglucosamyl-undecaprenyl diphosphate O-acetyltransferase (LPS O16 antigen biosynthesis) (O16AT)
   Acetyl-CoA + rhamanosyl-N-acetylglucosamyl-undecaprenyl diphosphate => O-acetyl-rhamanosyl-N-acetylglucosamyl-undecaprenyl diphosphate + CoA  (cytosol)
   Genes: wbbJ

48. glucosyltransferase II (LPS O16 antigen biosynthesis) (O16GLCT2)
   galactofuranosyl-glucosyl-O-acetyl-rhamanosyl-N-acetylglucosamyl-undecaprenyl diphosphate + UDPglucose => UDP + O16 antigen undecaprenyl diphosphate + H+  (cytosol)

49. sedoheptulose 7-phosphate isomerase (S7PI), EC 5.3.1.28
   Sedoheptulose 7-phosphate => D-Glycero-D-manno-heptose 7-phosphate  (cytosol)
   Genes: ECSE_0243

50. D-glycero-D-manno-heptose 7-phosphate kinase (GMHEPK)
   ATP + D-Glycero-D-manno-heptose 7-phosphate => D-Glycero-D-manno-heptose 1,7-bisphosphate + H+ + ADP  (cytosol)
   Genes: ECSE_3332

51. D-glycero-D-manno-heptose 1,7-bisphosphate phosphatase (GMHEPPA)
   H2O + D-Glycero-D-manno-heptose 1,7-bisphosphate => Phosphate + D-Glycero-D-manno-heptose 1-phosphate  (cytosol)
   Genes: ECSE_0202

52. D-glycero-D-manno-hepose 1-phosphate adenyltransferase (GMHEPAT), EC 2.7.7.70
   ATP + D-Glycero-D-manno-heptose 1-phosphate + H+ => Diphosphate + ADP-D-glycero-D-manno-heptose  (cytosol)
   Genes: ECSE_3332

53. ADP-D-glycero-D-manno-heptose epimerase (AGMHE), EC 5.1.3.20
   ADP-D-glycero-D-manno-heptose => ADP-L-glycero-D-manno-heptose  (cytosol)
   Genes: ECSE_3902

54. UDP-glucuronate C-4'' decarboxylase (UDPGDC), EC 1.1.1.305
   NAD+ + UDP-D-glucuronate => UDP-4-keto-pyranose + CO2 + NADH  (cytosol)
   Genes: ECSE_2514

55. UDP-4''-ketopentose:UDP-4-amino-4-deoxy-L-arabinose aminotransferase (UDPKAAT), EC 2.6.1.87
   L-Glutamate + UDP-4-keto-pyranose <=> uridine 5''-diphospho-{beta}-4-deoxy-4-amino-L-arabinose + 2-Oxoglutarate  (cytosol)
   Genes: ECSE_2512

56. UDP-L-Ara4N formyltransferase (ULA4NFT), EC 2.1.2.13
   uridine 5''-diphospho-{beta}-4-deoxy-4-amino-L-arabinose + 10-Formyltetrahydrofolate => 5,6,7,8-Tetrahydrofolate + uridine 5''-diphospho-{beta}-4-deoxy-4-formamido-L-arabinose + H+  (cytosol)
   Genes: ECSE_2514